Ubiquinone and other pterpenoids biosynthesis in an organism or community that the file does not name
Subsystem of ModelinRefCondition_orot (SystemsBioinformatics/cbmpy), a genome-scale metabolic model of an organism or community that the file does not name. It holds 7 reactions.
The model file names no subsystems; reactions are grouped by the subsystem or pathway that their identifiers have in BiGG, VMH, KEGG or MetaCyc, so a group may be only a fragment of its pathway.

1. 1,4-dihydroxy-2-naphthoate phytyltransferase (DHNAPHT)
   2 Oxidized ferredoxin + Phytyl diphosphate + 1,4-Dihydroxy-2-naphthoate → H+ + CO2 + Diphosphate + 2 Reduced ferredoxin + Demethylphylloquinone  (cytosol)

2. homogenitisate phytyltransferase (HGPHT), EC 2.5.1.115
   H+ + Homogentisate + Phytyl diphosphate → CO2 + Diphosphate + 2-Methyl-6-phytylquinol  (cytosol)

3. tocopherol cyclase (d) (TOCOPHS2), EC 5.5.1.24
   2-Methyl-6-phytylquinol → delta-Tocopherol  (cytosol)

4. tocopherol O-methyltransferase(2) (TOCOPHOM2), EC 2.1.1.95
   S-Adenosyl-L-methionine + delta-Tocopherol ⇌ H+ + S-Adenosyl-L-homocysteine + beta-Tocopherol  (cytosol)

5. 2-methyl-6-phytylbenzoquinone methyltransferase (MPBQ), EC 2.1.1.295
   S-Adenosyl-L-methionine + 2-Methyl-6-phytylquinol ⇌ H+ + S-Adenosyl-L-homocysteine + 2,3-Dimethyl-5-phytylquinol  (cytosol)

6. tocopherol cyclase (g) (TOCOPHS1), EC 5.5.1.24
   2,3-Dimethyl-5-phytylquinol ⇌ gamma-Tocopherol  (cytosol)

7. tocopherol O-methyltransferase (TOCOPHOM1), EC 2.1.1.95
   S-Adenosyl-L-methionine + gamma-Tocopherol ⇌ H+ + S-Adenosyl-L-homocysteine + alpha-Tocopherol  (cytosol)